AGORA2 Eubacterium rectale M104 1: Nucleotide interconversion
Organism: Eubacterium rectale M104 1
41 reactions and 27 genes.

reaction | equation | compartment | EC | gene rule | PMID
Adenylate Kinase | AMP + ATP <=> 2 ADP | cytosol | 2.7.4.3 | 657317.3.3232_17.peg | -
adenylate kinase (dTTP) | AMP + dTTP <=> ADP + dTDP | cytosol | - | 657317.3.3232_17.peg | -
Adentylate Kinase (GTP) | AMP + GTP <=> ADP + GDP | cytosol | 2.7.4.10, 2.7.4.4 | 657317.3.3232_17.peg | -
ADPribose Diphosphatase | ADPribose + H2O => AMP + 2 H+ + alpha-D-Ribose 5-phosphate | cytosol | 3.6.1.13 | 657317.3.peg.373 | -
Adenylosuccinate Synthase | L-aspartate + GTP + IMP => N6-(1,2-Dicarboxyethyl)-AMP + GDP + 2 H+ + phosphate | cytosol | 6.3.4.4 | 657317.3.2694.peg or 657317.3.327.peg | -
3, 5-Bisphosphate Nucleotidase | H2O + adenosine 3,5-bismonophosphate(4-) => AMP + phosphate | cytosol | 3.1.3.7, 3.1.3.97 | - | -
CTP Synthase (NH3) | ATP + Ammonium + UTP => ADP + CTP + 2 H+ + phosphate | cytosol | 6.3.4.2 | 657317.3.peg.3023 | -
adenylate kinase (CTP) | AMP + CTP <=> ADP + CDP | cytosol | - | 657317.3.3232_17.peg | -
Cytidylate Kinase (CMP) | ATP + CMP <=> ADP + CDP | cytosol | 2.7.4.14, 2.7.4.25 | 657317.3.peg.18 or 657317.3.peg.3088 or 657317.3.peg.3401 or 657317.3.peg.923 | -
ribonucleoside-triphosphate reductase (CTP) | CTP + Reduced thioredoxin => dCTP + H2O + Oxidized thioredoxin | cytosol | 1.17.4.2 | 657317.3.peg.1339 or 657317.3.peg.803 | -
adenylate kinase (dCTP) | AMP + dCTP <=> ADP + dCDP | cytosol | - | 657317.3.3232_17.peg | -
Cytidylate Kinase (dCMP) | ATP + dCMP <=> ADP + dCDP | cytosol | 2.7.4.13, 2.7.4.14, 2.7.4.25 | 657317.3.peg.18 or 657317.3.peg.3088 or 657317.3.peg.3401 or 657317.3.peg.923 | -
ATPcytidine 5-Phosphotransferase | ATP + Cytidine => ADP + CMP + H+ | cytosol | 2.7.1.213, 2.7.1.48 | 657317.3.peg.1303 | -
cytidine kinase (GTP) | Cytidine + GTP => CMP + GDP + H+ | cytosol | 2.7.1.213, 2.7.1.48 | 657317.3.peg.1303 | -
ITPcytidine 5-phosphotransferase | Cytidine + ITP(3-) => CMP + H+ + IDP(3-) | cytosol | 2.7.4.14 | 657317.3.peg.18 or 657317.3.peg.3088 or 657317.3.peg.3401 or 657317.3.peg.923 | -
UTPcytidine 5-phosphotransferase | Cytidine + UTP => CMP + H+ + UDP | cytosol | 2.7.1.48 | 657317.3.peg.1303 | -
Deoxyadenosine Deaminase | 2-deoxyadenosine + H2O + H+ => Deoxyinosine + Ammonium | cytosol | 3.5.4.4 | 657317.3.peg.1134 | -
Deoxyguanylate Kinase (dGMP:ATP) | ATP + dGMP <=> ADP + dGDP | cytosol | 2.7.4.12, 2.7.4.13, 2.7.4.8 | 657317.3.peg.2052 or 657317.3.peg.3366 | -
adenylate kinase (dGTP) | AMP + dGTP <=> ADP + dGDP | cytosol | - | 657317.3.3232_17.peg | -
Deoxyuridine Phosphorylase | Deoxyuridine + phosphate <=> 2-Deoxy-D-ribose 1-phosphate + uracil | cytosol | 2.4.2.1, 2.4.2.2, 2.4.2.3, 2.4.2.4 | 657317.3.peg.1136 | -
hypoxanthine dehydrogenase | H2O + Hypoxanthine + NAD+ => H+ + NADH + Xanthine | cytosol | 1.17.1.4 | 657317.3.peg.1985 and 657317.3.peg.1986 | -
Purine-Nucleoside Phosphorylase (Xanthosine) | phosphate + xanthosine <=> alpha-D-Ribose 1-phosphate + Xanthine | cytosol | 2.4.2.-, 2.4.2.1 | 657317.3.peg.1136 | -
Purine-Nucleoside Phosphorylase (Adenosine) | Adenosine + phosphate <=> Adenine + alpha-D-Ribose 1-phosphate | cytosol | 2.4.2.1 | 657317.3.peg.1136 | -
IMP Dehydrogenase | H2O + IMP + NAD+ => H+ + NADH + Xanthosine 5-phosphate | cytosol | 1.1.1.205 | 657317.3.3087_19.peg | -
GMP Synthase | ATP + L-glutamine + H2O + Xanthosine 5-phosphate => AMP + L-glutamate + GMP + 2 H+ + Diphosphate | cytosol | 6.3.5.2 | 657317.3.1474_17.peg | -
Guanylate Kinase (GMP:ATP) | ATP + GMP <=> ADP + GDP | cytosol | 2.7.4.8 | 657317.3.peg.2052 or 657317.3.peg.3366 | -
guanylate kinase (GMPdATP) | dATP + GMP <=> dADP + GDP | cytosol | 2.7.4.8 | 657317.3.peg.2052 or 657317.3.peg.3366 | -
adenylate kinase (dATP) | AMP + dATP <=> ADP + dADP | cytosol | - | 657317.3.3232_17.peg | -
ATP:AMP Phosphotransferase Ec:2.7.4.11 | ATP + dAMP(2-) <=> ADP + dADP | cytosol | 2.7.4.11 | 657317.3.peg.3232 | -
ribonucleoside-triphosphate reductase (ATP) | ATP + Reduced thioredoxin => dATP + H2O + Oxidized thioredoxin | cytosol | 1.17.4.2 | 657317.3.peg.1339 or 657317.3.peg.803 | -
ribonucleoside-triphosphate reductase (GTP) | GTP + Reduced thioredoxin => dGTP + H2O + Oxidized thioredoxin | cytosol | 1.17.4.2 | 657317.3.peg.1339 or 657317.3.peg.803 | -
Nucleoside triphosphate tripolyhydrolase | dGTP + H2O => Deoxyguanosine + triphosphate(5-) | cytosol | 3.1.5.1 | 657317.3.peg.1307 | -
adenylate kinase (Inorganic triphosphate) | AMP + triphosphate(5-) <=> ADP + Diphosphate | cytosol | 2.7.4.3 | 657317.3.peg.3232 | -
ribonucleoside-triphosphate reductase (UTP) | Reduced thioredoxin + UTP => dUTP + H2O + Oxidized thioredoxin | cytosol | 1.17.4.2 | 657317.3.peg.1339 or 657317.3.peg.803 | -
adenylate kinase (dUTP) | AMP + dUTP <=> ADP + dUDP | cytosol | - | 657317.3.3232_17.peg | -
ATP:dUMP Phosphotransferase | ATP + dUMP <=> ADP + dUDP | cytosol | 3.2.1.18 | 657317.3.peg.58 | -
Sulfate Adenylyltransferase | ATP + H+ + sulfate => 5-adenylyl sulfate(2-) + Diphosphate | cytosol | 2.7.7.4 | 657317.3.1407_9.peg or 657317.3.1408_10.peg | -
Thymidylate Synthase | dUMP + 5,10-Methylenetetrahydrofolate => 7,8-Dihydrofolate + dTMP | cytosol | 2.1.1.45 | 657317.3.2505_20.peg or 657317.3.811_20.peg | -
DTMP Kinase | ATP + dTMP => ADP + dTDP | cytosol | 2.7.4.12, 2.7.4.13, 2.7.4.9 | - | -
UMP Kinase | ATP + UMP <=> ADP + UDP | cytosol | 2.7.4.14, 2.7.4.22, 2.7.4.4 | 657317.3.peg.58 | -
Uridine triphosphate:AMP phosphotransferase | AMP + UTP <=> ADP + UDP | cytosol | 2.7.4.10 | 657317.3.3232_17.peg | -

Genes: 657317.3.3232_17.peg, 657317.3.peg.3232, 657317.3.peg.373, 657317.3.2694.peg, 657317.3.327.peg, 657317.3.peg.3023, 657317.3.peg.1303, 657317.3.peg.18, 657317.3.peg.3088, 657317.3.peg.3401, 657317.3.peg.923, 657317.3.peg.1134, 657317.3.peg.2052, 657317.3.peg.3366, 657317.3.peg.1136, 657317.3.1474_17.peg, 657317.3.peg.1985, 657317.3.peg.1986, 657317.3.3087_19.peg, 657317.3.peg.1307, 657317.3.peg.1339, 657317.3.peg.803, 657317.3.1407_9.peg, 657317.3.1408_10.peg, 657317.3.2505_20.peg, 657317.3.811_20.peg, 657317.3.peg.58